One subsystem of Generated from BioCyc Pathway/Genome Database (bernardnguyen/RetSynth), a genome-scale metabolic model of an organism or community that the file does not name: 7 reactions and 2 genes.

- dimethylallyl diphosphate + isopentenyl diphosphate → neryl diphosphate + diphosphate in the CCO-CYTOSOL. Dimethylallyl-diphosphate:isopentenyl-diphosphate (EC 2.5.1.28), encoded by G-11833.
- neryl diphosphate → (4S)-limonene + diphosphate in the CCO-CYTOSOL. RXN-11288, encoded by G-11834.
- neryl diphosphate → (+)-2-carene + diphosphate in the CCO-CYTOSOL. RXN-11282, encoded by G-11834.
- neryl diphosphate → alpha-phellandrene + diphosphate in the CCO-CYTOSOL. RXN-11286, encoded by G-11834.
- neryl diphosphate → alpha-terpinene + diphosphate in the CCO-CYTOSOL. RXN-11279, encoded by G-11834.
- neryl diphosphate → (-)-alpha-pinene + diphosphate in the CCO-CYTOSOL. RXN-11284, encoded by G-11834.
- neryl diphosphate → beta-phellandrene + diphosphate in the CCO-CYTOSOL. PHS1 (EC 4.2.3.51), encoded by G-11834.

Genes: G-11834, G-11833

Subsystem: trichome monoterpenes biosynthesis